Glycerophospholipid metabolism in Saccharomyces cerevisiae S288C
Subsystem of Results_151012_glucose_0.25_iMM904_NADcorrected_1127_FTHFLm_YPD_g_m_n_c (tlawrence3/Tasmanian-Devil), a genome-scale metabolic model of Saccharomyces cerevisiae S288C. It holds 3 reactions and 3 genes.
The model file names no subsystems; reactions are grouped by the subsystem or pathway that their identifiers have in BiGG, VMH, KEGG or MetaCyc, so a group may be only a fragment of its pathway.

reaction | equation | compartment | EC | gene rule | PMID
Choline kinase | Choline → Choline_phosphate | cytosol | 2.7.1.32 | CKI1 | -
Choline phosphate cytididyltransferase | Choline_phosphate + CMP → CDPcholine | cytosol | 2.7.7.15 | PCT1 | -
Glycerol 3 phosphate dehydrogenase  NAD | Dihydroxyacetone_phosphate → Glycerol 3 phosphate | cytosol | 1.1.1.8, 1.1.1.94 | GPD1 | -

Genes: PCT1, CKI1, GPD1